# Cardiolipin Biosynthesis CL(18:1(9Z)/18:2(9Z,12Z)/20:4(8Z,11Z,14Z,17Z)/22:1(13Z)) (SMP0099461, PW100484)

Organism: Drosophila melanogaster
Category: Metabolite Pathway / Metabolic

## Steps
1. NADH + Dihydroxyacetone phosphate + Hydrogen Ion => NAD + Glycerol 3-phosphate; enzyme: Glycerol-3-phosphate dehydrogenase [NAD(+)], cytoplasmic (Gpdh)
2. Oleoyl-CoA + Glycerol 3-phosphate => Coenzyme A + LPA(18:1(9Z)/0:0); enzyme: BcDNA.GH07066 (mino)
3. Linoleoyl-CoA + LPA(18:1(9Z)/0:0) => Coenzyme A + PA(18:1(9Z)/18:2(9Z,12Z)); enzyme: 1-acyl-sn-glycerol-3-phosphate acyltransferase (Agpat1)
4. Transport: PA(18:1(9Z)/18:2(9Z,12Z)) [Mitochondrial Outer Membrane] => PA(18:1(9Z)/18:2(9Z,12Z)) [Mitochondrial Inner Membrane]
5. Cytidine triphosphate + PA(18:1(9Z)/18:2(9Z,12Z)) => CDP-DG(18:1(9Z)/18:2(9Z,12Z)) + Pyrophosphate; enzyme: Phosphatidate cytidylyltransferase (CdsA-RA); EC 2.7.7.41
6. CDP-DG(18:1(9Z)/18:2(9Z,12Z)) + Glycerol 3-phosphate => Cytidine monophosphate + PGP(18:1(9Z)/18:2(9Z,12Z)); enzyme: CDP-diacylglycerol--glycerol-3-phosphate 3-phosphatidyltransferase (PL D); EC 2.7.8.5
7. Water + PGP(18:1(9Z)/18:2(9Z,12Z)) => PG(18:1(9Z)/18:2(9Z,12Z)) + Phosphate; enzyme: Phosphatidylglycerophosphatase and protein-tyrosine phosphatase 1 (PTPMT1)
8. PG(18:1(9Z)/18:2(9Z,12Z)) + CDP-DG(20:4(8Z,11Z,14Z,17Z)/22:1(13Z)) => Cytidine monophosphate + CL(18:1(9Z)/18:2(9Z,12Z)/20:4(8Z,11Z,14Z,17Z)/22:1(13Z)); enzyme: Probable cardiolipin synthase (CMP-forming) (CLS)

## Linked pathways
Glycolysis via Dihydroxyacetone phosphate

## Proteins
Phosphatidate cytidylyltransferase (CdsA-RA, B6IDT4); BcDNA.GH07066 (mino, Q9Y137); 1-acyl-sn-glycerol-3-phosphate acyltransferase (Agpat1, Q9VYJ4); Glycerol-3-phosphate dehydrogenase [NAD(+)], cytoplasmic (Gpdh, Q9VML0); CDP-diacylglycerol--glycerol-3-phosphate 3-phosphatidyltransferase (PL D, Q9VE36); Phosphatidylglycerophosphatase and protein-tyrosine phosphatase 1 (PTPMT1, Q9VCI6); Probable cardiolipin synthase (CMP-forming) (CLS, Q9VBN4)

## Metabolites
CDP-DG(18:1(9Z)/18:2(9Z,12Z)); CDP-DG(20:4(8Z,11Z,14Z,17Z)/22:1(13Z)); CL(18:1(9Z)/18:2(9Z,12Z)/20:4(8Z,11Z,14Z,17Z)/22:1(13Z)); Coenzyme A; Cytidine monophosphate; Cytidine triphosphate; Dihydroxyacetone phosphate; Glycerol 3-phosphate; Hydrogen Ion; LPA(18:1(9Z)/0:0); Linoleoyl-CoA; NAD; NADH; Oleoyl-CoA; PA(18:1(9Z)/18:2(9Z,12Z)); PG(18:1(9Z)/18:2(9Z,12Z)); PGP(18:1(9Z)/18:2(9Z,12Z)); Phosphate; Pyrophosphate; Water

## Summary
Cardiolipin (CL) is an important component of the inner mitochondrial membrane where it constitutes about 20% of the total lipid composition. It is essential for the optimal function of numerous enzymes that are involved in mitochondrial energy metabolism (Wikipedia). Cardiolipin biosynthesis occurs mainly in the mitochondria, but there also exists an alternative synthesis route for CDP-diacylglycerol that takes place in the endoplasmic reticulum. This second route may supplement this pathway. All membrane-localized enzymes are coloured dark green in the image. First, dihydroxyacetone phosphate (or glycerone phosphate) from glycolysis is used by the cytosolic enzyme glycerol-3-phosphate dehydrogenase [NAD(+)] to synthesize sn-glycerol 3-phosphate. Second, the mitochondrial outer membrane enzyme glycerol-3-phosphate acyltransferase esterifies an acyl-group to the sn-1 position of sn-glycerol 3-phosphate to form 1-acyl-sn-glycerol 3-phosphate (lysophosphatidic acid or LPA). Third, the enzyme 1-acyl-sn-glycerol-3-phosphate acyltransferase converts LPA into phosphatidic acid (PA or 1,2-diacyl-sn-glycerol 3-phosphate) by esterifying an acyl-group to the sn-2 position of the glycerol backbone. PA is then transferred to the inner mitochondrial membrane to continue cardiolipin synthesis. Fourth, magnesium-dependent phosphatidate cytidylyltransferase catalyzes the conversion of PA into CDP-diacylglycerol. Fifth, CDP-diacylglycerol--glycerol-3-phosphate 3-phosphatidyltransferase synthesizes phosphatidylglycerophosphate (PGP). Sixth, phosphatidylglycerophosphatase and protein-tyrosine phosphatase dephosphorylates PGP to form phosphatidylglycerol (PG). Last, cardiolipin synthase catalyzes the synthesis of cardiolipin by transferring a phosphatidyl group from a second CDP-diacylglycerol to PG. It requires a divalent metal cation cofactor.

## References
PMID 21676256, PMID 22409430, PMID 21985965, PMID 10731132, PMID 12537568, PMID 12537572